# Peptidoglycan biosynthesis - Methylomonas sp. EFPC3
KEGG pathway meec00550
Organism: Methylomonas sp. EFPC3 (Prokaryotes > Bacteria > other Gammaproteobacteria > Methylomonas)
Derived from the reference map by orthology, which does not show that the pathway is active here.
Only part of this genome's gene assignments is listed here.
Class: Metabolism > Glycan biosynthesis and metabolism

Peptidoglycan is a macromolecule made of long aminosugar strands cross-linked by short peptides. It forms the cell wall in bacteria surrounding the cytoplasmic membrane. The glycan strands are typically comprised of repeating N-acetylglucosamine (GlcNAc) and N-acetylmuramic acid (MurNAc) disaccharides. Each MurNAc is linked to a peptide of three to five amino acid residues. Disaccharide subunits are first assembled on the cytoplasmic side of the bacterial membrane on a polyisoprenoid anchor (lipid I and II). Polymerization of disaccharide subunits by transglycosylases and cross-linking of glycan strands by transpeptidases occur on the other side of the membrane. Bacterial cell wall biosynthesis inhibitors form a major class of antibiotics.

## Reactions
  UDP-N-acetyl-alpha-D-glucosamine => UDP-N-acetyl-3-(1-carboxyvinyl)-D-glucosamine. Phosphoenolpyruvate + UDP-N-acetyl-alpha-D-glucosamine <=> UDP-N-acetyl-3-(1-carboxyvinyl)-D-glucosamine + Orthophosphate (R00660, EC 2.5.1.7). Catalysed by UDP-N-acetylglucosamine 1-carboxyvinyltransferase: murA (PL263_16700).
  UDP-N-acetyl-3-(1-carboxyvinyl)-D-glucosamine => UDP-N-acetylmuramate. UDP-N-acetylmuramate + NAD+ <=> UDP-N-acetyl-3-(1-carboxyvinyl)-D-glucosamine + NADH + H+ (R03191, EC 1.3.1.98). Catalysed by UDP-N-acetylmuramate dehydrogenase: murB (PL263_13170).
  UDP-N-acetylmuramate => UDP-N-acetylmuramoyl-L-alanine. ATP + UDP-N-acetylmuramate + L-Alanine <=> ADP + Orthophosphate + UDP-N-acetylmuramoyl-L-alanine (R03193, EC 6.3.2.8). Catalysed by UDP-N-acetylmuramate--alanine ligase: murC (PL263_13165).
  UDP-N-acetylmuramoyl-L-alanine => UDP-N-acetylmuramoyl-L-alanyl-D-glutamate. ATP + UDP-N-acetylmuramoyl-L-alanine + D-Glutamate <=> ADP + Orthophosphate + UDP-N-acetylmuramoyl-L-alanyl-D-glutamate (R02783, EC 6.3.2.9). Catalysed by UDP-N-acetylmuramoylalanine--D-glutamate ligase: murD (PL263_13150).
  UDPMurNAc(oyl-L-Ala-D-gamma-Glu-L-Lys-D-Ala-D-Ala) + di-trans,poly-cis-Undecaprenyl phosphate => MurAc(oyl-L-Ala-D-gamma-Glu-L-Lys-D-Ala-D-Ala)-diphospho-undecaprenol. UDPMurNAc(oyl-L-Ala-D-gamma-Glu-L-Lys-D-Ala-D-Ala) + di-trans,poly-cis-Undecaprenyl phosphate <=> UMP + MurAc(oyl-L-Ala-D-gamma-Glu-L-Lys-D-Ala-D-Ala)-diphospho-undecaprenol (R05629, EC 2.7.8.13). Catalysed by phospho-N-acetylmuramoyl-pentapeptide-transferase: mraY (PL263_13145).
  MurAc(oyl-L-Ala-D-gamma-Glu-L-Lys-D-Ala-D-Ala)-diphospho-undecaprenol => Undecaprenyl-diphospho-N-acetylmuramoyl-(N-acetylglucosamine)-L-alanyl-gamma-D-glutamyl-L-lysyl-D-alanyl-D-alanine. MurAc(oyl-L-Ala-D-gamma-Glu-L-Lys-D-Ala-D-Ala)-diphospho-undecaprenol + UDP-N-acetyl-alpha-D-glucosamine <=> Undecaprenyl-diphospho-N-acetylmuramoyl-(N-acetylglucosamine)-L-alanyl-gamma-D-glutamyl-L-lysyl-D-alanyl-D-alanine + UDP (R05662, EC 2.4.1.227). Catalysed by UDP-N-acetylglucosamine--N-acetylmuramyl-(pentapeptide) pyrophosphoryl-undecaprenol N-acetylglucosamine transferase: murG (PL263_13160).
  UDP-N-acetylmuramoyl-L-alanyl-D-glutamyl-6-carboxy-L-lysyl-D-alanyl-D-alanine + di-trans,poly-cis-Undecaprenyl phosphate => Undecaprenyl-diphospho-N-acetylmuramoyl-L-alanyl-D-glutamyl-meso-2,6-diaminopimeloyl-D-alanyl-D-alanine. UDP-N-acetylmuramoyl-L-alanyl-D-glutamyl-6-carboxy-L-lysyl-D-alanyl-D-alanine + di-trans,poly-cis-Undecaprenyl phosphate <=> UMP + Undecaprenyl-diphospho-N-acetylmuramoyl-L-alanyl-D-glutamyl-meso-2,6-diaminopimeloyl-D-alanyl-D-alanine (R05630, EC 2.7.8.13). Catalysed by phospho-N-acetylmuramoyl-pentapeptide-transferase: mraY.
  Undecaprenyl-diphospho-N-acetylmuramoyl-L-alanyl-D-glutamyl-meso-2,6-diaminopimeloyl-D-alanyl-D-alanine => Undecaprenyl-diphospho-N-acetylmuramoyl-(N-acetylglucosamine)-L-alanyl-D-glutamyl-meso-2,6-diaminopimeloyl-D-alanyl-D-alanine. Undecaprenyl-diphospho-N-acetylmuramoyl-L-alanyl-D-glutamyl-meso-2,6-diaminopimeloyl-D-alanyl-D-alanine + UDP-N-acetyl-alpha-D-glucosamine <=> Undecaprenyl-diphospho-N-acetylmuramoyl-(N-acetylglucosamine)-L-alanyl-D-glutamyl-meso-2,6-diaminopimeloyl-D-alanyl-D-alanine + UDP (R05032, EC 2.4.1.227). Catalysed by UDP-N-acetylglucosamine--N-acetylmuramyl-(pentapeptide) pyrophosphoryl-undecaprenol N-acetylglucosamine transferase: murG.
  UDP-N-acetyl-3-(1-carboxyvinyl)-D-glucosamine => UDP-N-acetylmuramate. UDP-N-acetylmuramate + NADP+ <=> UDP-N-acetyl-3-(1-carboxyvinyl)-D-glucosamine + NADPH + H+ (R03192, EC 1.3.1.98). Catalysed by UDP-N-acetylmuramate dehydrogenase: murB.
  di-trans,poly-cis-Undecaprenyl diphosphate => di-trans,poly-cis-Undecaprenyl phosphate. di-trans,poly-cis-Undecaprenyl diphosphate + H2O <=> di-trans,poly-cis-Undecaprenyl phosphate + Orthophosphate (R05627, EC 3.6.1.27). Catalysed by undecaprenyl-diphosphatase: PL263_15640.

## Other genes on the map
  PL263_13130: penicillin-binding protein 2 [K03587; EC 3.4.16.4]
  ftsW (PL263_13155): (GenBank) putative lipid II flippase FtsW [K03588; EC 2.4.99.28]
  mtgA (PL263_16080): peptidoglycan glycosyltransferase [K03814; EC 2.4.99.28]
  mrcB (PL263_02385): penicillin-binding protein 1B [K05365; EC 2.4.99.28, 3.4.16.4]
  mrdA (PL263_17760): penicillin-binding protein 2 [K05515; EC 3.4.16.4]
  rodA (PL263_17765): (GenBank) rod shape-determining protein RodA [K05837; EC 2.4.99.28]
